Carbon fixation in photosynthetic organisms in an organism or community that the file does not name
Subsystem of model_Formicicum_model (pg42876/Formicicum_project), a genome-scale metabolic model of an organism or community that the file does not name. It holds 11 reactions and 10 genes.

1. ATP + 3-Phospho-D-glycerate <=> ADP + 3-Phospho-D-glyceroyl phosphate, EC 2.7.2.3
   ATP + 3-Phospho-D-glycerate ⇌ 3-Phospho-D-glyceroyl phosphate + ADP  (cytoplasmic)
   Genes: pgk
   KEGG R01512

2. D-Glyceraldehyde 3-phosphate + Orthophosphate + NAD+ <=> 3-Phospho-D-glyceroyl phosphate + NADH + H+, EC 1.2.1.59, 1.2.1.12
   D-Glyceraldehyde 3-phosphate + Orthophosphate + NAD+ ⇌ 3-Phospho-D-glyceroyl phosphate + NADH + H+  (cytoplasmic)
   Genes: A994_05085
   KEGG R01061

3. D-Glyceraldehyde 3-phosphate + Orthophosphate + NADP+ <=> 3-Phospho-D-glyceroyl phosphate + NADPH + H+, EC 1.2.1.59, 1.2.1.13
   D-Glyceraldehyde 3-phosphate + NADP+ + Orthophosphate ⇌ 3-Phospho-D-glyceroyl phosphate + NADPH + H+  (cytoplasmic)
   Genes: A994_05085
   KEGG R01063

4. L-Aspartate + 2-Oxoglutarate <=> Oxaloacetate + L-Glutamate, EC 2.6.1.1
   L-Aspartate + 2-Oxoglutarate ⇌ Oxaloacetate + L-Glutamate  (cytoplasmic)
   Genes: A994_06171
   KEGG R00355

5. (S)-Malate + NAD+ <=> Oxaloacetate + NADH + H+, EC 1.1.1.37, 1.1.1.299
   (S)-Malate + NAD+ ⇌ Oxaloacetate + NADH + H+  (cytoplasmic)
   Genes: A994_08481
   KEGG R00342

6. Orthophosphate + Oxaloacetate <=> H2O + Phosphoenolpyruvate + CO2, EC 4.1.1.31
   Orthophosphate + Oxaloacetate ⇌ Phosphoenolpyruvate + CO2 + H2O  (cytoplasmic)
   Genes: A994_11132
   KEGG R00345

7. D-Ribose 5-phosphate <=> D-Ribulose 5-phosphate, EC 5.3.1.6
   D-Ribose 5-phosphate ⇌ D-Ribulose 5-phosphate  (cytoplasmic)
   Genes: A994_03148
   KEGG R01056

8. D-Fructose 1,6-bisphosphate <=> Glycerone phosphate + D-Glyceraldehyde 3-phosphate, EC 4.1.2.13
   D-Fructose 1,6-bisphosphate ⇌ D-Glyceraldehyde 3-phosphate + Glycerone phosphate  (cytoplasmic)
   Genes: A994_08496
   KEGG R01068

9. D-Glyceraldehyde 3-phosphate <=> Glycerone phosphate, EC 5.3.1.1
   D-Glyceraldehyde 3-phosphate ⇌ Glycerone phosphate  (cytoplasmic)
   Genes: A994_04310
   KEGG R01015

10. (S)-Malate + NAD+ <=> Pyruvate + CO2 + NADH + H+, EC 1.1.1.38, 1.1.1.39
   (S)-Malate + NAD+ ⇌ CO2 + NADH + Pyruvate + H+  (cytoplasmic)
   Genes: A994_01360
   KEGG R00214

11. D-Fructose 1,6-bisphosphate + H2O <=> D-Fructose 6-phosphate + Orthophosphate, EC 3.1.3.11
   D-Fructose 1,6-bisphosphate + H2O ⇌ Orthophosphate + D-Fructose 6-phosphate  (cytoplasmic)
   Genes: A994_05250 or A994_08496
   KEGG R00762